AGORA2 Streptococcus agalactiae MRI Z1 204: Folate metabolism
Organism: Streptococcus agalactiae MRI Z1 204
29 reactions and 29 genes.

reaction | equation | compartment | EC | gene rule | PMID
ADCS: 4-amino-4-deoxychorismate synthase | chorismate + L-glutamine -> 4-amino-4-deoxychorismate + L-glutamate | cytosol | 2.6.1.85 | 1154841.3.1255_21.peg or 1154841.3.1797_22.peg | -
ADCL: 4-aminobenzoate synthase | 4-amino-4-deoxychorismate -> 4-Aminobenzoate + H+ + Pyruvate | cytosol | 4.1.3.38 | 1154841.3.1797_22.peg | -
DHPS: dihydropteroate synthase | 2-Amino-4-hydroxy-6-hydroxymethyl-7,8-dihydropteridine + 4-Aminobenzoate -> Dihydropteroate + H2O | cytosol | 2.5.1.15 | (SAG0117_RS0103310 or WP_000690163.1) or aroA | -
DHFS: dihydrofolate synthase | ATP + Dihydropteroate + L-glutamate -> ADP + 7,8-Dihydrofolate + H+ + phosphate | cytosol | 6.3.2.12 | 1154841.3.646_11_19.peg | -
DHFOR2: dihydrofolate reductase | 7,8-Dihydrofolate + NADP+ <-> Folate + NADPH | cytosol | 1.5.1.3 | SAG0117_RS0100855 or WP_000358407.1 or QOR44_RS06445 | -
DHFR: Dihydrofolate Reductase | 7,8-Dihydrofolate + H+ + NADPH <-> NADP+ + 5,6,7,8-Tetrahydrofolate | cytosol | 1.5.1.3 | 1154841.3.163_12.peg | -
5MTHFGLUNFT: 5-Formyltetrahydrofolate:L-glutamate N-formiminotransferase | 5-formyltetrahydrofolate(2-) + L-glutamate <-> H+ + N-Formyl-L-glutamate + 5,6,7,8-Tetrahydrofolate | cytosol | - | fmt or SAG0117_RS0102565 | -
FPGS_tm: TetrahydrofolateL-glutamate gamma-ligase (ADP-forming) | ATP + L-glutamate + 5,6,7,8-Tetrahydrofolate -> ADP + H+ + phosphate + Tetrahydrofolyl-[Glu](2) | cytosol | 6.3.2.17 | 1154841.3.646_11_19.peg | -
FTHFL: Formate-Tetrahydrofolate Ligase | ATP + Formate + 5,6,7,8-Tetrahydrofolate -> 10-Formyltetrahydrofolate + ADP + phosphate | cytosol | 6.3.2.17 | SAG0117_RS0103595 or WP_000845307.1 | -
FPGS7: Folylpolyglutamate Synthetase (10Fthf) | 10-Formyltetrahydrofolate + ATP + 4 L-glutamate -> 10-formyltetrahydrofolate-[Glu](5) + ADP + 3 H2O + H+ + phosphate | cytosol | 6.3.2.17 | SAG0117_RS0103300 and (WP_000222112.1 or SAG0117_RS0103300) | -
MTHFC: Methenyltetrahydrofolate Cyclohydrolase | H2O + 5,10-Methenyltetrahydrofolate <-> 10-Formyltetrahydrofolate + H+ | cytosol | 3.5.4.9 | (WP_000845307.1 or SAG0117_RS0103595) or (SAG0117_RS0106190 and SAG0117_RS0106190) | -
GLUFORT: Glutamate formiminotransferase (EC 2.1.2.5) @ Glutamate formyltransferase | 5-Formiminotetrahydrofolate + L-glutamate <-> N-Formimidoyl-L-glutamate + H+ + 5,6,7,8-Tetrahydrofolate | cytosol | 2.1.2.5 | SAG0117_RS0102565 or fmt | -
GLYCL: Glycine Cleavage System | Glycine + NAD+ + 5,6,7,8-Tetrahydrofolate -> CO2 + 5,10-Methylenetetrahydrofolate + NADH + Ammonium | cytosol | 2.1.2.10 | WP_000686116.1 or SAG0117_RS0102970 | -
METFR: methylenetetrahydrofolate reductase NADPH2 | 5-Methyltetrahydrofolate + NADP+ <-> 2 H+ + 5,10-Methylenetetrahydrofolate + NADPH | cytosol | 1.5.1.20 | SAG0117_RS0101625 | -
MTHFD: Methylenetetrahydrofolate Dehydrogenase (NADP) | 5,10-Methylenetetrahydrofolate + NADP+ <-> 5,10-Methenyltetrahydrofolate + NADPH | cytosol | 1.5.1.5 | SAG0117_RS0106190 and SAG0117_RS0106190 | -
FOMETR: aminomethyltransferase | 5-formyltetrahydrofolate(2-) + H+ <-> H2O + 5,10-Methenyltetrahydrofolate | cytosol | - | SAG0117_RS0102970 or WP_000686116.1 | -
THFHL: rxn03005 | N2-Formyl-N1-(5-phospho-D-ribosyl)glycinamide + 2 H+ + 5,6,7,8-Tetrahydrofolate <-> N1-(5-Phospho-D-ribosyl)glycinamide + H2O + 5,10-Methenyltetrahydrofolate | cytosol | - | SAG0117_RS0102970 or WP_000686116.1 | -
FOLD3: dihydropteroate synthase | 2-Amino-4-hydroxy-6-hydroxymethyl-7,8-dihydropteridine diphosphate + 4-Aminobenzoate -> Dihydropteroate + Diphosphate | cytosol | 2.5.1.15 | 1154841.3.648.peg | -
AKP1: alkaline phosphatase (Dihydroneopterin) | 7,8-dihydroneopterin 3-triphosphate(4-) + 3 H2O -> Dihydroneopterin + 2 H+ + 3 phosphate | cytosol | 3.1.3.1 | QOR44_RS06790 | -
DHNPA: dihydroneopterin aldolase | Dihydroneopterin -> 2-Amino-4-hydroxy-6-hydroxymethyl-7,8-dihydropteridine + glycolaldehyde | cytosol | 4.1.2.25 | 1154841.3.649_7.peg | -
HPPK: 2-amino-4-hydroxy-6-hydroxymethyldihydropteridine diphosphokinase | 2-Amino-4-hydroxy-6-hydroxymethyl-7,8-dihydropteridine + ATP -> 2-Amino-4-hydroxy-6-hydroxymethyl-7,8-dihydropteridine diphosphate + AMP + H+ | cytosol | 2.7.6.3 | 1154841.3.650.peg | -
DAPMDH: Meso-diaminopimelate D-dehydrogenase | meso-2,6-Diaminoheptanedioate + H2O + NADP+ <-> H+ + L-2-Amino-6-oxopimelate + NADPH + Ammonium | cytosol | 1.4.1.16 | WP_000647008.1 or WP_000200433.1 | -
DNTPPA: Dihydroneopterin triphosphate pyrophosphatase | 7,8-dihydroneopterin 3-triphosphate(4-) + H2O -> Dihydroneopterin monophosphate + H+ + Diphosphate | cytosol | 3.6.1.- | - | -
DNMPPA: Dihydroneopterin monophosphate dephosphorylase | Dihydroneopterin monophosphate + H2O -> Dihydroneopterin + phosphate | cytosol | 3.6.1.- | - | -
FTHFCL: 5-Formethyltetrahydrofolate Cyclo-Ligase | 5-formyltetrahydrofolate(2-) + ATP -> ADP + 5,10-Methenyltetrahydrofolate + phosphate | cytosol | 6.3.3.2 | WP_000412417.1 or SAG0117_RS0100285 | -
r0120: GTP 7, 8-8, 9-Dihydrolase | GTP + H2O -> Formamidopyrimidine nucleoside triphosphate | cytosol | 3.5.4.16 | SAG0117_RS0103305 | -
r0775: Formamidopyrimidine Nucleoside Triphosphate 7, 8-8, 9-Dihydrolase | Formamidopyrimidine nucleoside triphosphate + H2O -> 2,5-Diaminopyrimidine nucleoside triphosphate + Formate + H+ | cytosol | 3.5.4.16 | SAG0117_RS0103305 | -
r0777: GTP 7, 8-8, 9-Dihydrolase | 2,5-Diaminopyrimidine nucleoside triphosphate -> 2,5-Diamino-6-(5-triphosphoryl-3,4-trihydroxy-2-oxopentyl)- amino-4-oxopyrimidine | cytosol | 3.5.4.16 | SAG0117_RS0103305 | -
r0708: 2-Amino-4-Hydroxy-6- (Erythro-1, 2, 3-Trihydroxypropyl) Dihydropteridine Triphosphate 7, 8-8, 9-Dihydrolase | 7,8-dihydroneopterin 3-triphosphate(4-) + H2O -> 2,5-Diamino-6-(5-triphosphoryl-3,4-trihydroxy-2-oxopentyl)- amino-4-oxopyrimidine | cytosol | 3.5.4.16 | SAG0117_RS0103305 | -